One subsystem of Yoonia_vestfoldensis (zimmermann-kogadeeva-group/Practical_Metabolic_modelling), a genome-scale metabolic model of Yoonia vestfoldensis: 7 reactions and 2 genes.
The model file names no subsystems; reactions are grouped by the subsystem or pathway that their identifiers have in BiGG, VMH, KEGG or MetaCyc, so a group may be only a fragment of its pathway.

1. HMEDS
   2-C-methyl-D-erythritol 2,4-cyclodiphosphate + 2 Reduced ferredoxin => 2 Oxidized ferredoxin + H2O + Hmbpp c  (cytosol)

2. HMEDR
   2 H+ + Hmbpp c + NADH => H2O + Isopentenyl diphosphate + NAD+  (cytosol)
   Genes: 314232_SAMN02436109_GCA_000152785_02566

3. DCPDPS
   Farnesyl diphosphate + 7 Isopentenyl diphosphate => (E,E,E,E,E,E,E,Z,Z) Decaprenyl diphosphate + 7 Diphosphate  (cytosol)
   MetaNetX MNXR97190

4. UDPDPS2
   (E,E,E,E,E,E,E,Z,Z) Decaprenyl diphosphate + Isopentenyl diphosphate + H+ => Diphosphate + Undecaprenyl diphosphate  (cytosol)
   Genes: 314232_SAMN02436109_GCA_000152785_00797
   MetaNetX MNXR105053

5. Decaprenyl synthase, EC 2.5.1.91
   Farnesyl diphosphate + 7 Isopentenyl diphosphate => All trans Decaprenyl diphosphate + 7 Diphosphate  (cytosol)
   Genes: 314232_SAMN02436109_GCA_000152785_00797
   Rhea 27802, 27803; KEGG R09249; MetaNetX MNXR97778

6. Undecaprenyl-diphosphate synthase
   All trans Decaprenyl diphosphate + Isopentenyl diphosphate + H+ => Diphosphate + Undecaprenyl diphosphate  (cytosol)
   Genes: 314232_SAMN02436109_GCA_000152785_00797
   MetaNetX MNXR105052

7. IPDPUDCT
   Geranylgeranyl diphosphate + 7 Isopentenyl diphosphate + H+ => 7 Diphosphate + Undecaprenyl diphosphate  (cytosol)
   Genes: 314232_SAMN02436109_GCA_000152785_00797

Genes: 314232_SAMN02436109_GCA_000152785_00797, 314232_SAMN02436109_GCA_000152785_02566

Subsystem: Polyprenyl Metabolism